AGORA 1.03 Bifidobacterium boum DSM 20432: Glyoxylate and dicarboxylate metabolism
Organism: Bifidobacterium boum DSM 20432
5 reactions and 5 genes.

1. Glycoaldehyde:CO2 ligase
   CO2 + glycolaldehyde -> H+ + 3-hydroxypyruvate  (cytosol)
   Genes: g.239935.CDS.891

2. Glyoxylate Oxidase
   glyoxylate + H2O + NAD+ -> 2 H+ + NADH + oxalate(2-)  (cytosol)
   Genes: g.239935.CDS.1344

3. Glycerate Kinase, EC 2.7.1.165, 2.7.1.31
   ATP + D-glycerate -> D-Glycerate 2-phosphate + ADP + H+  (cytosol)
   Genes: g.239935.CDS.289

4. lacaldehyde reductase (S-propane-1,2-diol forming), EC 1.1.1.77
   H+ + (S)-lactaldehyde + NADH <-> (S)-propane-1,2-diol + NAD+  (cytosol)
   Genes: g.239935.CDS.1258 or g.239935.CDS.1258

5. Phosphoglycolate Phosphatase, EC 3.1.3.18
   2-phosphonatoglycolate(3-) + H2O -> glycolate + phosphate  (cytosol)
   Genes: g.239935.CDS.914